iTO977 (Fxe/biomodels): Fatty acid degradation
Organism: Saccharomyces cerevisiae S288C
43 reactions and 5 genes.

reaction | equation | compartment | EC | gene rule | PMID
SPS19_6: Peroxisomal 2,4-dienoyl-CoA reductase SPS19 | trans-2-4-diene-CoA -> trans-3-C14-CoA | peroxisome | 1.3.1.34 | SPS19 | -
SPS19_1: Peroxisomal 2,4-dienoyl-CoA reductase SPS19 | trans-2-C161-CoA -> trans-3-C16-CoA | peroxisome | 1.3.1.34 | SPS19 | -
SPS19_3: Peroxisomal 2,4-dienoyl-CoA reductase SPS19 | trans-2-C141-CoA -> trans-3-C14-CoA | peroxisome | 1.3.1.34 | SPS19 | -
SPS19_2: Peroxisomal 2,4-dienoyl-CoA reductase SPS19 | trans-2-C181-CoA -> trans-3-C18-CoA | peroxisome | 1.3.1.34 | SPS19 | -
SPS19_5: Peroxisomal 2,4-dienoyl-CoA reductase SPS19 | trans-2-4-diene-CoA -> trans-3-C18-CoA | peroxisome | 1.3.1.34 | SPS19 | -
SPS19_4: Peroxisomal 2,4-dienoyl-CoA reductase SPS19 | trans-2-4-diene-CoA -> trans-3-C16-CoA | peroxisome | 1.3.1.34 | SPS19 | -
POX1_12: Acyl-coenzyme A oxidase | free fatty acids diene even-CoA + oxygen -> hydrogen peroxide_H2O2 + trans-3-5-diene-CoA | cytoplasm | 1.3.3.6 | POX1 | -
POX1_11: Acyl-coenzyme A oxidase | tetradecanoyl-9-ene-CoA + oxygen -> hydrogen peroxide_H2O2 + trans-2-C141-CoA | cytoplasm | 1.3.3.6 | POX1 | -
POX1_10: Acyl-coenzyme A oxidase | octadecanoyl-9-ene-CoA + oxygen -> trans-2-C181-CoA + hydrogen peroxide_H2O2 | cytoplasm | 1.3.3.6 | POX1 | -
POX1_1: Acyl-coenzyme A oxidase | oxygen + octadecanoyl-CoA_C39H70N7O17P3S -> trans-2-C18-CoA + hydrogen peroxide_H2O2 | cytoplasm | 1.3.3.6 | POX1 | -
POX1_7: Acyl-coenzyme A oxidase | hexanoyl-CoA_C27H46N7O17P3S + oxygen -> hydrogen peroxide_H2O2 + trans-delta2-hexaenoyl-CoA | cytoplasm | 1.3.3.6 | POX1 | -
POX1_6: Acyl-coenzyme A oxidase | octanoyl-CoA_C29H50N7O17P3S + oxygen -> hydrogen peroxide_H2O2 + trans-delta2-octaenoyl-CoA | cytoplasm | 1.3.3.6 | POX1 | -
POX1_9: Acyl-coenzyme A oxidase | hexadecanoyl-9-ene-CoA + oxygen -> trans-2-C161-CoA + hydrogen peroxide_H2O2 | cytoplasm | 1.3.3.6 | POX1 | -
POX1_8: Acyl-coenzyme A oxidase | butyryl-CoA_C25H42N7O17P3S + oxygen -> hydrogen peroxide_H2O2 + trans-delta2-butaenoyl-CoA | cytoplasm | 1.3.3.6 | POX1 | -
POX1_3: Acyl-coenzyme A oxidase | myristoyl-CoA_C35H62N7O17P3S + oxygen -> trans-2-C14-CoA + hydrogen peroxide_H2O2 | cytoplasm | 1.3.3.6 | POX1 | -
POX1_2: Acyl-coenzyme A oxidase | palmitoyl-CoA_C37H66N7O17P3S + oxygen -> trans-2-C16-CoA + hydrogen peroxide_H2O2 | cytoplasm | 1.3.3.6 | POX1 | -
POX1_5: Acyl-coenzyme A oxidase | decanoyl-CoA_C31H54N7O17P3S + oxygen -> hydrogen peroxide_H2O2 + trans-delta2-decaenoyl-CoA | cytoplasm | 1.3.3.6 | POX1 | -
POX1_4: Acyl-coenzyme A oxidase | lauroyl-CoA_C33H58N7O17P3S + oxygen -> hydrogen peroxide_H2O2 + trans-delta2-dodecaenoyl-CoA | cytoplasm | 1.3.3.6 | POX1 | -
TES1: Peroxisomal acyl-coenzyme A thioester hydrolase 1 | acyl CoAs -> coenzyme A_C21H36N7O16P3S + acyl acids | peroxisome | 3.1.2.2 | TES1 | -
POT1_6: 3-ketoacyl-CoA thiolase, peroxisomal | 3-keto-octanoyl-CoA + coenzyme A_C21H36N7O16P3S -> acetyl-CoA_C23H38N7O17P3S + hexanoyl-CoA_C27H46N7O17P3S | peroxisome | 2.3.1.16 | POT1 | -
POT1_7: 3-ketoacyl-CoA thiolase, peroxisomal | 3-oxohexanoyl-CoA_C27H44N7O18P3S + coenzyme A_C21H36N7O16P3S -> acetyl-CoA_C23H38N7O17P3S + butyryl-CoA_C25H42N7O17P3S | peroxisome | 2.3.1.16 | POT1 | -
POT1_8: 3-ketoacyl-CoA thiolase, peroxisomal | 3-keto-butanoyl-CoA + coenzyme A_C21H36N7O16P3S -> 2 acetyl-CoA_C23H38N7O17P3S | peroxisome | 2.3.1.16 | POT1 | -
POT1_5: 3-ketoacyl-CoA thiolase, peroxisomal | coenzyme A_C21H36N7O16P3S + 3-keto-decanoyl-CoA -> acetyl-CoA_C23H38N7O17P3S + octanoyl-CoA_C29H50N7O17P3S | peroxisome | 2.3.1.16 | POT1 | -
POT1_4: 3-ketoacyl-CoA thiolase, peroxisomal | coenzyme A_C21H36N7O16P3S + 3-keto-dodecanoyl-CoA -> acetyl-CoA_C23H38N7O17P3S + decanoyl-CoA_C31H54N7O17P3S | peroxisome | 2.3.1.16 | POT1 | -
POT1_3: 3-ketoacyl-CoA thiolase, peroxisomal | coenzyme A_C21H36N7O16P3S + 3-keto-C14-CoA -> acetyl-CoA_C23H38N7O17P3S + lauroyl-CoA_C33H58N7O17P3S | peroxisome | 2.3.1.16 | POT1 | -
POT1_2: 3-ketoacyl-CoA thiolase, peroxisomal | coenzyme A_C21H36N7O16P3S + 3-keto-C16-CoA -> acetyl-CoA_C23H38N7O17P3S + myristoyl-CoA_C35H62N7O17P3S | peroxisome | 2.3.1.16 | POT1 | -
POT1_1: 3-ketoacyl-CoA thiolase, peroxisomal | coenzyme A_C21H36N7O16P3S + 3-keto-C18-CoA -> acetyl-CoA_C23H38N7O17P3S + palmitoyl-CoA_C37H66N7O17P3S | peroxisome | 2.3.1.16 | POT1 | -
FOX1_3: Acyl-coenzyme A oxidase | trans-2-C14-CoA -> 3-hydroxy-C14-CoA | peroxisome | 1.3.3.6 | POX1 | -
FOX2_3: D-3-hydroxyacyl-CoA dehydrogenase | NAD(+)_C21H27N7O14P2 + 3-hydroxy-C14-CoA -> 3-keto-C14-CoA + NADH_C21H29N7O14P2 | peroxisome | 1.1.1.- | FOX2 | -
FOX1_2: Acyl-coenzyme A oxidase | trans-2-C16-CoA -> 3-hydroxy-C16-CoA | peroxisome | 1.3.3.6 | POX1 | -
FOX2_2: D-3-hydroxyacyl-CoA dehydrogenase | 3-hydroxy-C16-CoA + NAD(+)_C21H27N7O14P2 -> 3-keto-C16-CoA + NADH_C21H29N7O14P2 | peroxisome | 1.1.1.- | FOX2 | -
FOX1_1: Acyl-coenzyme A oxidase | trans-2-C18-CoA -> 3-hydroxy-C18-CoA | peroxisome | 1.3.3.6 | POX1 | -
FOX2_1: D-3-hydroxyacyl-CoA dehydrogenase | 3-hydroxy-C18-CoA + NAD(+)_C21H27N7O14P2 -> 3-keto-C18-CoA + NADH_C21H29N7O14P2 | peroxisome | 1.1.1.- | FOX2 | -
FOX1_7: Acyl-coenzyme A oxidase | trans-delta2-hexaenoyl-CoA -> 3-hydroxyhexanoyl-CoA_C27H46N7O18P3S | peroxisome | 1.3.3.6 | POX1 | -
FOX2_7: D-3-hydroxyacyl-CoA dehydrogenase | 3-hydroxyhexanoyl-CoA_C27H46N7O18P3S + NAD(+)_C21H27N7O14P2 -> 3-oxohexanoyl-CoA_C27H44N7O18P3S + NADH_C21H29N7O14P2 | peroxisome | 1.1.1.- | FOX2 | -
FOX1_6: Acyl-coenzyme A oxidase | trans-delta2-octaenoyl-CoA -> 3-hydroxyoctanoyl-CoA_C29H50N7O18P3S | peroxisome | 1.3.3.6 | POX1 | -
FOX2_6: D-3-hydroxyacyl-CoA dehydrogenase | 3-hydroxyoctanoyl-CoA_C29H50N7O18P3S + NAD(+)_C21H27N7O14P2 -> 3-keto-octanoyl-CoA + NADH_C21H29N7O14P2 | peroxisome | 1.1.1.- | FOX2 | -
FOX1_5: Acyl-coenzyme A oxidase | trans-2-decaenoyl-CoA -> 3-hydroxydecanoyl-CoA_C31H54N7O18P3S | peroxisome | 1.3.3.6 | POX1 | -
FOX2_5: D-3-hydroxyacyl-CoA dehydrogenase | 3-hydroxydecanoyl-CoA_C31H54N7O18P3S + NAD(+)_C21H27N7O14P2 -> 3-keto-decanoyl-CoA + NADH_C21H29N7O14P2 | peroxisome | 1.1.1.- | FOX2 | -
FOX1_4: Acyl-coenzyme A oxidase | trans-2-dodecaenoyl-CoA -> 3-hydroxylauroyl-CoA_C33H58N7O18P3S | peroxisome | 1.3.3.6 | POX1 | -
FOX2_4: D-3-hydroxyacyl-CoA dehydrogenase | NAD(+)_C21H27N7O14P2 + 3-hydroxylauroyl-CoA_C33H58N7O18P3S -> 3-keto-dodecanoyl-CoA + NADH_C21H29N7O14P2 | peroxisome | 1.1.1.- | FOX2 | -
FOX1_8: Acyl-coenzyme A oxidase | trans-delta2-butaenoyl-CoA -> 3-hydroxybutanoyl-CoA_C25H42N7O18P3S | peroxisome | 1.3.3.6 | POX1 | -
FOX2_8: D-3-hydroxyacyl-CoA dehydrogenase | 3-hydroxybutanoyl-CoA_C25H42N7O18P3S + NAD(+)_C21H27N7O14P2 -> 3-keto-butanoyl-CoA + NADH_C21H29N7O14P2 | peroxisome | 1.1.1.- | FOX2 | -

Genes: FOX2, SPS19, POX1, POT1, TES1